326522.8 (emmamglass/ProbioticsAndWomensHealth): Ascorbate and aldarate metabolism
Organism: Neisseria animaloris
3 reactions and 3 genes.
The model file names no subsystems; reactions are grouped by the subsystem or pathway that their identifiers have in BiGG, VMH, KEGG or MetaCyc, so a group may be only a fragment of its pathway.
Identifiers like pbk:Back11_20440 are KEGG genes, often of other species, which seem to stand in for this genome's matching genes.

1. L-ascorbate 6-phosphate lactonase, EC 3.1.1.-
   L-Ascorbate 6-phosphate + H2O <-> 3-keto-L-gulonate-6-phosphate  (cytosol)
   Genes: pbk:Back11_20440

2. L-Gulono-1,4-lactone lactonohydrolase, EC 3.1.1.17, 3.1.1.25
   L-Gulonolactone + H2O <-> Gulonate + H+  (cytosol)
   Genes: psl:Psta_4204

3. D-Glucuronolactone:NAD+ oxidoreductase, EC 1.2.1.3
   Glucurone + 2 H2O + NAD <-> D-Glucarate + NADH + 3 H+  (cytosol)
   Genes: nzo:SAMEA4504057_1557